AGORA2 Streptococcus pneumoniae SPNA45: Tyrosine metabolism
Organism: Streptococcus pneumoniae SPNA45
3 reactions and 4 genes.

reaction | equation | compartment | EC | gene rule | PMID
prephenate dehydrogenase | NAD+ + Prephenate → 3-(4-hydroxyphenyl)pyruvate + CO2 + NADH | cytosol | 1.3.1.12 | 869309.3.331_15.peg | -
Tyrosine Transaminase | 2-Oxoglutarate + L-tyrosine ⇌ 3-(4-hydroxyphenyl)pyruvate + L-glutamate | cytosol | 2.6.1.1, 2.6.1.5, 2.6.1.57, 2.6.1.9 | 869309.3.1350_18.peg or 869309.3.499_21.peg | -
PrephenateNADP+ oxidoreductase(decarboxylating) | NADP+ + Prephenate → 3-(4-hydroxyphenyl)pyruvate + CO2 + NADPH | cytosol | 1.3.1.13 | SPNA45_RS04725 | -